pairedModel_3B05_Kbase.sbml_I3M17_Kbase (ashi198/FBA_analysis): Reactions with no subsystem (part 8 of 14)
Organism: an organism or community that the file does not name
2012 reactions.

1005. diacylglycerol kinase n C12 0 (3B05_Kbase.sbml_R_rxn08294_c0)
   ATP + 1 2 Diacyl sn glycerol didodecanoyl -> ADP + 1 2 didodecanoyl sn glycerol 3 phosphate  (cytosol_0)
   Note: PROTEIN_ASSOCIATION:(3B05.fsa_assembly.RAST.CDS.1693 or 3B05.fsa_assembly.RAST.CDS.2477)

1006. S 3 Hydroxytetradecanoyl CoA hydro lyase (3B05_Kbase.sbml_R_rxn03241_c0)
   S 3 Hydroxytetradecanoyl CoA <-> H2O + 2E Tetradecenoyl CoA  (cytosol_0)
   Note: PROTEIN_ASSOCIATION:((3B05.fsa_assembly.RAST.CDS.888 or 3B05.fsa_assembly.RAST.CDS.905 or 3B05.fsa_assembly.RAST.CDS.2810 or 3B05.fsa_assembly.RAST.CDS.3078) or 3B05.fsa_assembly.RAST.CDS.3070)

1007. R05551 (3B05_Kbase.sbml_R_rxn03839_c0)
   H2O + Acrylamide -> NH3 + Acrylate  (cytosol_0)
   Note: PROTEIN_ASSOCIATION:(3B05.fsa_assembly.RAST.CDS.2819 or 3B05.fsa_assembly.RAST.CDS.2944)

1008. Gp4G hydrolase (3B05_Kbase.sbml_R_rxn08667_c0)
   H2O + GppppG <-> 2 GDP  (cytosol_0)
   Note: PROTEIN_ASSOCIATION:3B05.fsa_assembly.RAST.CDS.306

1009. ATP diphosphohydrolase diphosphate forming (3B05_Kbase.sbml_R_rxn00063_c0)
   ATP + H2O -> PPi + 2 H plus + AMP  (cytosol_0)
   Note: PROTEIN_ASSOCIATION:((3B05.fsa_assembly.RAST.CDS.1806 or 3B05.fsa_assembly.RAST.CDS.2507) or 3B05.fsa_assembly.RAST.CDS.3237)

1010. 5 hydroxyisourate amidohydrolase (3B05_Kbase.sbml_R_rxn04453_c0)
   H2O + 5 Hydroxyisourate -> H plus + 5 Hydroxy 2 oxo 4 ureido 2 5 dihydro 1H imidazole 5 carboxylate  (cytosol_0)
   Note: PROTEIN_ASSOCIATION:3B05.fsa_assembly.RAST.CDS.2302

1011. R06605 (3B05_Kbase.sbml_R_rxn04457_c0)
   5 Hydroxy 2 oxo 4 ureido 2 5 dihydro 1H imidazole 5 carboxylate -> CO2 + R Allantoin  (cytosol_0)
   Note: PROTEIN_ASSOCIATION:Unknown

1012. ATP pantothenate 4 phosphotransferase (3B05_Kbase.sbml_R_rxn02128_c0)
   ATP + Pantetheine -> H plus + ADP + Phosphopantetheine  (cytosol_0)
   Note: PROTEIN_ASSOCIATION:(3B05.fsa_assembly.RAST.CDS.1583 or 3B05.fsa_assembly.RAST.CDS.1482)

1013. R06064 (3B05_Kbase.sbml_R_rxn04133_c0)
   H2O + 5 Hydroxyisourate -> H plus + CO2 + Allantoin  (cytosol_0)
   Note: PROTEIN_ASSOCIATION:Unknown

1014. ATP dIDP phosphotransferase (3B05_Kbase.sbml_R_rxn02517_c0)
   ATP + dIDP <-> ADP + dITP  (cytosol_0)
   Note: PROTEIN_ASSOCIATION:3B05.fsa_assembly.RAST.CDS.1046

1015. 2 Deoxyinosine 5 triphosphate pyrophosphohydrolase (3B05_Kbase.sbml_R_rxn02518_c0)
   H2O + dITP -> PPi + 2 H plus + dIMP  (cytosol_0)
   Note: PROTEIN_ASSOCIATION:3B05.fsa_assembly.RAST.CDS.669

1016. 4 Nitrophenyl phosphate phosphohydrolase (3B05_Kbase.sbml_R_rxn02166_c0)
   H2O + 4 Nitrophenyl phosphate -> Phosphate + PNP  (cytosol_0)
   Note: PROTEIN_ASSOCIATION:(3B05.fsa_assembly.RAST.CDS.3426 or 3B05.fsa_assembly.RAST.CDS.3541 or 3B05.fsa_assembly.RAST.CDS.3355 or 3B05.fsa_assembly.RAST.CDS.3530 or 3B05.fsa_assembly.RAST.CDS.3531)

1017. S dihydroorotate quinone oxidoreductase (3B05_Kbase.sbml_R_rxn08335_c0)
   Ubiquinone 8 + S Dihydroorotate -> Ubiquinol 8 + Orotate  (cytosol_0)
   Note: PROTEIN_ASSOCIATION:3B05.fsa_assembly.RAST.CDS.2534

1018. 3 hydroxyacyl acyl carrier protein dehydratase n C14 1 (3B05_Kbase.sbml_R_rxn07977_c0)
   R 3 hydroxy cis myristol 7 eoyl acyl carrier protein <-> H2O + trans 3 cis 7 myristoleoyl acyl carrier protein  (cytosol_0)
   Note: PROTEIN_ASSOCIATION:(3B05.fsa_assembly.RAST.CDS.1948 or 3B05.fsa_assembly.RAST.CDS.467)

1019. Acetamide amidohydrolase (3B05_Kbase.sbml_R_rxn00231_c0)
   H2O + Acetamide -> NH3 + Acetate  (cytosol_0)
   Note: PROTEIN_ASSOCIATION:(3B05.fsa_assembly.RAST.CDS.2819 or 3B05.fsa_assembly.RAST.CDS.2944)

1020. 5 6 Dihydrothymine amidohydrolase (3B05_Kbase.sbml_R_rxn02190_c0)
   H2O + Dihydrothymine -> H plus + 3 Ureidoisobutyrate  (cytosol_0)
   Note: PROTEIN_ASSOCIATION:3B05.fsa_assembly.RAST.CDS.1345

1021. GTP 8 9 hydrolase (3B05_Kbase.sbml_R_rxn00302_c0)
   H2O + GTP -> Formamidopyrimidine nucleoside triphosphate  (cytosol_0)
   Note: PROTEIN_ASSOCIATION:(3B05.fsa_assembly.RAST.CDS.2705 or 3B05.fsa_assembly.RAST.CDS.3269)

1022. Indole 3 acetamide amidohydrolase (3B05_Kbase.sbml_R_rxn02222_c0)
   H2O + Indole 3 acetamide -> NH3 + Indoleacetate  (cytosol_0)
   Note: PROTEIN_ASSOCIATION:(3B05.fsa_assembly.RAST.CDS.2944 or 3B05.fsa_assembly.RAST.CDS.2819)

1023. D mannose 6 phosphate 1 6 phosphomutase (3B05_Kbase.sbml_R_rxn01329_c0)
   D mannose 6 phosphate <-> D Mannose1 phosphate  (cytosol_0)
   Note: PROTEIN_ASSOCIATION:(3B05.fsa_assembly.RAST.CDS.3410 or 3B05.fsa_assembly.RAST.CDS.328)

1024. GTP alpha D mannose 1 phosphate guanylyltransferase (3B05_Kbase.sbml_R_rxn00641_c0)
   GTP + D Mannose1 phosphate -> PPi + GDP mannose  (cytosol_0)
   Note: PROTEIN_ASSOCIATION:3B05.fsa_assembly.RAST.CDS.145

1025. GDP D mannose 1 phosphate guanylyltransferase (3B05_Kbase.sbml_R_rxn00640_c0)
   GDP + D Mannose1 phosphate -> Phosphate + GDP mannose  (cytosol_0)
   Note: PROTEIN_ASSOCIATION:3B05.fsa_assembly.RAST.CDS.145

1026. Cystathionine L homocysteine lyase deaminating (3B05_Kbase.sbml_R_rxn00950_c0)
   H2O + Cystathionine -> Pyruvate + Homocysteine + NH3  (cytosol_0)
   Note: PROTEIN_ASSOCIATION:3B05.fsa_assembly.RAST.CDS.1531

1027. S Lactoylglutathione hydrolase (3B05_Kbase.sbml_R_rxn01274_c0)
   H2O + R S Lactoylglutathione -> H plus + GSH + D Lactate  (cytosol_0)
   Note: PROTEIN_ASSOCIATION:3B05.fsa_assembly.RAST.CDS.2381

1028. DLACTDEHYDROGFAD RXNcmetaexpCPD 9956 (3B05_Kbase.sbml_R_rxn08783_c0)
   Ubiquinone 8 + D Lactate -> Pyruvate + Ubiquinol 8  (cytosol_0)
   Note: PROTEIN_ASSOCIATION:3B05.fsa_assembly.RAST.CDS.168

1029. Propanoate CoA ligase AMP forming (3B05_Kbase.sbml_R_rxn00674_c0)
   ATP + CoA + Propionate -> PPi + H plus + AMP + Propionyl CoA  (cytosol_0)
   Note: PROTEIN_ASSOCIATION:3B05.fsa_assembly.RAST.CDS.2093

1030. ferrocytochrome c hydrogen peroxide oxidoreductase (3B05_Kbase.sbml_R_rxn00014_c0)
   2 H2O + 2 Cytochrome c3 plus -> 2 H plus + H2O2 + 2 Cytochrome c2 plus  (cytosol_0)
   Note: PROTEIN_ASSOCIATION:3B05.fsa_assembly.RAST.CDS.1624

1031. diacylglycerol kinase n C14 0 (3B05_Kbase.sbml_R_rxn08295_c0)
   ATP + 1 2 Diacyl sn glycerol ditetradecanoyl -> ADP + 1 2 ditetradecanoyl sn glycerol 3 phosphate  (cytosol_0)
   Note: PROTEIN_ASSOCIATION:(3B05.fsa_assembly.RAST.CDS.2477 or 3B05.fsa_assembly.RAST.CDS.1693)

1032. 4 phosphonooxythreonine NAD oxidoreductase (3B05_Kbase.sbml_R_rxn11663_c0)
   NAD + 4 Phosphonooxy threonine -> NADH + CO2 + 3 Amino 2 oxopropyl phosphate  (cytosol_0)
   Note: PROTEIN_ASSOCIATION:3B05.fsa_assembly.RAST.CDS.303

1033. diacylglycerol kinase n C16 1 (3B05_Kbase.sbml_R_rxn08298_c0)
   ATP + 1 2 Diacyl sn glycerol dihexadec 9 enoyl -> ADP + 1 2 dihexadec 9 enoyl sn glycerol 3 phosphate  (cytosol_0)
   Note: PROTEIN_ASSOCIATION:(3B05.fsa_assembly.RAST.CDS.2477 or 3B05.fsa_assembly.RAST.CDS.1693)

1034. adenylyltransferase and sulfurtransferase MOCS3 (3B05_Kbase.sbml_R_rxn21729_c0)
   PPi + Carboxyadenylated MPT synthases -> ATP + MPT Synthases  (cytosol_0)
   Note: PROTEIN_ASSOCIATION:3B05.fsa_assembly.RAST.CDS.849

1035. RXN 8243c (3B05_Kbase.sbml_R_rxn24718_c0)
   H2O2 + 2 Oxo 6 aminocaproate -> H2O + CO2 + 5 Aminopentanoate  (cytosol_0)
   Note: PROTEIN_ASSOCIATION:Unknown

1036. enterobactin FeIII binding spontaneous (3B05_Kbase.sbml_R_rxn08502_e0)
   fe3 + Enterobactin -> Fe enterochlin  (extracellular space)
   Note: PROTEIN_ASSOCIATION:Unknown

1037. ADP D glycero D manno heptose 6 epimerase (3B05_Kbase.sbml_R_rxn03511_c0)
   ADP D glycero D manno heptose -> ADP L glycero D manno heptose  (cytosol_0)
   Note: PROTEIN_ASSOCIATION:Unknown

1038. D glycero beta D manno heptose 7 phosphate aldose ketose isomerase (3B05_Kbase.sbml_R_rxn03917_c0)
   Sedoheptulose7 phosphate -> D Glycero D manno heptose7 phosphate  (cytosol_0)
   Note: PROTEIN_ASSOCIATION:Unknown

1039. ATP D glycero beta D manno heptose 7 phosphate 1 phosphotransferase (3B05_Kbase.sbml_R_rxn03918_c0)
   ATP + D Glycero D manno heptose7 phosphate -> H plus + ADP + D Glycero D manno heptose1 7 bisphosphate  (cytosol_0)
   Note: PROTEIN_ASSOCIATION:Unknown

1040. D glycero beta D manno heptose 1 7 bisphosphate 7 phosphohydrolase (3B05_Kbase.sbml_R_rxn03919_c0)
   H2O + D Glycero D manno heptose1 7 bisphosphate -> Phosphate + D Glycero D manno heptose1 phosphate  (cytosol_0)
   Note: PROTEIN_ASSOCIATION:Unknown

1041. ATP D glycero beta D manno heptose 1 phosphate adenylyltransferase (3B05_Kbase.sbml_R_rxn03916_c0)
   ATP + D Glycero D manno heptose1 phosphate -> PPi + ADP D glycero D manno heptose  (cytosol_0)
   Note: PROTEIN_ASSOCIATION:Unknown

1042. ATP thiamine phosphotransferase (3B05_Kbase.sbml_R_rxn01538_c0)
   ATP + Thiamin -> H plus + ADP + Thiamine phosphate  (cytosol_0)
   Note: PROTEIN_ASSOCIATION:Unknown

1043. S malate NAD plus oxidoreductase (I3M17_Kbase.sbml_R_rxn00248_c0)
   NAD + L Malate <-> H plus + NADH + Oxaloacetate  (cytosol_0)
   Note: PROTEIN_ASSOCIATION:((I3M17.fsa_assembly.RAST.CDS.2406 or I3M17.fsa_assembly.RAST.CDS.4345) or I3M17.fsa_assembly.RAST.CDS.4725)

1044. ATP oxaloacetate carboxy lyase transphosphorylatingphosphoenolpyruvate forming (I3M17_Kbase.sbml_R_rxn00247_c0)
   ATP + Oxaloacetate -> ADP + CO2 + Phosphoenolpyruvate  (cytosol_0)
   Note: PROTEIN_ASSOCIATION:I3M17.fsa_assembly.RAST.CDS.5113

1045. ATP pyruvate 2 O phosphotransferase (I3M17_Kbase.sbml_R_rxn00148_c0)
   H plus + ADP + Phosphoenolpyruvate -> ATP + Pyruvate  (cytosol_0)
   Note: PROTEIN_ASSOCIATION:I3M17.fsa_assembly.RAST.CDS.725

1046. Lactate NAD plus oxidoreductase (I3M17_Kbase.sbml_R_rxn00500_c0)
   NAD + D Lactate <-> H plus + NADH + Pyruvate  (cytosol_0)
   Note: PROTEIN_ASSOCIATION:I3M17.fsa_assembly.RAST.CDS.2653

1047. pyruvate thiamin diphosphate acetaldehydetransferase decarboxylating (I3M17_Kbase.sbml_R_rxn00011_c0)
   H plus + TPP + Pyruvate -> CO2 + 2 Hydroxyethyl ThPP  (cytosol_0)
   Note: PROTEIN_ASSOCIATION:((I3M17.fsa_assembly.RAST.CDS.4743 and I3M17.fsa_assembly.RAST.CDS.4744) or (I3M17.fsa_assembly.RAST.CDS.840 and I3M17.fsa_assembly.RAST.CDS.4370))

1048. R03270 (I3M17_Kbase.sbml_R_rxn02342_c0)
   Lipoamide + 2 Hydroxyethyl ThPP -> TPP + S Acetyldihydrolipoamide  (cytosol_0)
   Note: PROTEIN_ASSOCIATION:(I3M17.fsa_assembly.RAST.CDS.840 and I3M17.fsa_assembly.RAST.CDS.4370)

1049. R03316 (I3M17_Kbase.sbml_R_rxn02376_c0)
   Lipoamide + 3 Carboxy 1 hydroxypropyl ThPP <-> TPP + S Succinyldihydrolipoamide  (cytosol_0)
   Note: PROTEIN_ASSOCIATION:I3M17.fsa_assembly.RAST.CDS.3052

1050. R00621 (I3M17_Kbase.sbml_R_rxn00441_c0)
   H plus + TPP + 2 Oxoglutarate -> CO2 + 3 Carboxy 1 hydroxypropyl ThPP  (cytosol_0)
   Note: PROTEIN_ASSOCIATION:I3M17.fsa_assembly.RAST.CDS.3052

1051. R07600 (I3M17_Kbase.sbml_R_rxn07431_c0)
   Lipoamide + 2 Methyl 1 hydroxypropyl TPP <-> TPP + S 2 Methylpropionyl dihydrolipoamide  (cytosol_0)
   Note: PROTEIN_ASSOCIATION:(I3M17.fsa_assembly.RAST.CDS.3000 and I3M17.fsa_assembly.RAST.CDS.3000)

1052. R07603 (I3M17_Kbase.sbml_R_rxn07434_c0)
   H plus + TPP + 3MOP -> CO2 + 2 Methyl 1 hydroxybutyl TPP  (cytosol_0)
   Note: PROTEIN_ASSOCIATION:(I3M17.fsa_assembly.RAST.CDS.3000 and I3M17.fsa_assembly.RAST.CDS.3000)

1053. R07604 (I3M17_Kbase.sbml_R_rxn07435_c0)
   Lipoamide + 2 Methyl 1 hydroxybutyl TPP <-> TPP + S 2 Methylbutanoyl dihydrolipoamide E  (cytosol_0)
   Note: PROTEIN_ASSOCIATION:(I3M17.fsa_assembly.RAST.CDS.3000 and I3M17.fsa_assembly.RAST.CDS.3000)

1054. R07602 (I3M17_Kbase.sbml_R_rxn07433_c0)
   Lipoamide + 3 Methyl 1 hydroxybutyl TPP <-> TPP + S 3 Methylbutanoyl dihydrolipoamide E  (cytosol_0)
   Note: PROTEIN_ASSOCIATION:(I3M17.fsa_assembly.RAST.CDS.3000 and I3M17.fsa_assembly.RAST.CDS.3000)

1055. R07599 (I3M17_Kbase.sbml_R_rxn07430_c0)
   H plus + TPP + 3 Methyl 2 oxobutanoate -> 2 Methyl 1 hydroxypropyl TPP + CO2  (cytosol_0)
   Note: PROTEIN_ASSOCIATION:(I3M17.fsa_assembly.RAST.CDS.3000 and I3M17.fsa_assembly.RAST.CDS.3000)

1056. R07601 (I3M17_Kbase.sbml_R_rxn07432_c0)
   H plus + TPP + 4MOP -> CO2 + 3 Methyl 1 hydroxybutyl TPP  (cytosol_0)
   Note: PROTEIN_ASSOCIATION:(I3M17.fsa_assembly.RAST.CDS.3000 and I3M17.fsa_assembly.RAST.CDS.3000)

1057. S 2 Aceto 2 hydroxybutanoate pyruvate lyase carboxylating (I3M17_Kbase.sbml_R_rxn03194_c0)
   2 Hydroxyethyl ThPP + 2 Oxobutyrate <-> TPP + 2 Aceto 2 hydroxybutanoate  (cytosol_0)
   Note: PROTEIN_ASSOCIATION:(I3M17.fsa_assembly.RAST.CDS.4743 and I3M17.fsa_assembly.RAST.CDS.4744)

1058. GramNegativeBiomass auto biomass (I3M17_Kbase.sbml_bio1)
   0.00280616 TPP + 0.179456 L Serine + 0.00280616 CoA + 40.1102 ATP + 0.00280616 UDP N acetylglucosamine + 0.00280616 NAD + 0.0123374 dCTP + 0.00280616 NADP + 35.5403 H2O + 0.00280616 ACP + DNA replication + 0.00280616 Ubiquinone 8 + 0.50987 Glycine + 0.200831 L Aspartate + 0.135407 GTP + 0.00280616 Sulfate + 0.0841036 CTP + 0.0761465 L Cysteine + 0.219088 L Glutamate + 0.00280616 10 Formyltetrahydrofolate + 0.00280616 5 Methyltetrahydrofolate + 0.00280616 S Adenosyl L methionine + 0.0197078 dATP + 0.154519 L Phenylalanine + 0.427934 L Alanine + 0.00280616 Pyridoxal phosphate + 0.219088 L Glutamine + 0.200831 L Asparagine + 0.00280616 Menaquinone 8 + 0.00280616 2 Demethylmenaquinone 8 + 0.0311453 phosphatidylethanolamine dioctadecanoyl + 0.00280616 Ca2 plus + 0.00280616 Cu2 plus + 0.00280616 Tetrahydrofolate + 0.246697 L Arginine + 0.0908319 UTP + 0.0197078 TTP + 0.184355 L Proline + 0.0123374 dGTP + 0.00280616 K plus + 0.120677 L Tyrosine + 0.127801 L Methionine + 0.00280616 Heme + 0.00280616 Riboflavin + 0.00280616 FMN + 0.241799 L Isoleucine + 0.211073 L Threonine + RNA transcription + 0.352233 L Valine + 0.0472019 L Tryptophan + 0.375389 L Leucine + 0.00280616 BIOT + Protein biosynthesis + 0.0792636 L Histidine + 0.00280616 FAD + 0.285438 L Lysine + 0.00280616 Mg + 0.00280616 Fe2 plus + 0.00280616 Co2 plus + 0.00280616 Putrescine + 0.00280616 GSH + 0.00280616 Zn2 plus + 0.00280616 fe3 + 0.00280616 Cl + 0.00280616 Calomide + 0.00280616 Siroheme + 0.0250106 Bactoprenyl diphosphate + 0.0250106 Peptidoglycan polymer n subunits + 0.0250106 core oligosaccharide lipid A + 0.0311453 Phosphatidylglycerol dioctadecanoyl + 0.00280616 Mn2 plus + 0.00280616 Spermidine + 0.0311453 Stearoylcardiolipin B subtilis -> 0.484608 PPi + 40 H plus + 40 ADP + 39.9972 Phosphate + 0.00280616 apo ACP + 0.00280616 Cobinamide + 0.0250106 Peptidoglycan polymer n 1 subunits + 0.00280616 Dimethylbenzimidazole + Biomass  (cytosol_0)
   Note: PROTEIN_ASSOCIATION:
PROTEIN_CLASS:

1059. S 3 Hydroxybutanoyl CoA NADP plus oxidoreductase (I3M17_Kbase.sbml_R_rxn01452_c0)
   H plus + NADPH + Acetoacetyl CoA -> NADP + S 3 Hydroxybutyryl CoA  (cytosol_0)
   Note: PROTEIN_ASSOCIATION:I3M17.fsa_assembly.RAST.CDS.4197

1060. S 3 Hydroxybutanoyl CoA hydro lyase (I3M17_Kbase.sbml_R_rxn02167_c0)
   S 3 Hydroxybutyryl CoA -> H2O + Crotonyl CoA  (cytosol_0)
   Note: PROTEIN_ASSOCIATION:I3M17.fsa_assembly.RAST.CDS.823

1061. Butanoyl CoA oxygen 2 oxidoreductase (I3M17_Kbase.sbml_R_rxn00872_c0)
   Crotonyl CoA + FADH2 -> H plus + FAD + Butyryl CoA  (cytosol_0)
   Note: PROTEIN_ASSOCIATION:I3M17.fsa_assembly.RAST.CDS.4593

1062. oxalosuccinate carboxy lyase 2 oxoglutarate forming (I3M17_Kbase.sbml_R_rxn00199_c0)
   H plus + Oxalosuccinate -> CO2 + 2 Oxoglutarate  (cytosol_0)
   Note: PROTEIN_ASSOCIATION:(I3M17.fsa_assembly.RAST.CDS.825 or I3M17.fsa_assembly.RAST.CDS.2756)

1063. 5 Amino 2 oxopentanoate 2 oxoglutarate aminotransferase (I3M17_Kbase.sbml_R_rxn02320_c0)
   2 Oxoglutarate + L histidinol phosphate <-> L Glutamate + imidazole acetol phosphate  (cytosol_0)
   Note: PROTEIN_ASSOCIATION:I3M17.fsa_assembly.RAST.CDS.1405

1064. ATP L glutamate 5 phosphotransferase (I3M17_Kbase.sbml_R_rxn00179_c0)
   ATP + L Glutamate -> ADP + L Glutamyl 5 phosphate  (cytosol_0)
   Note: PROTEIN_ASSOCIATION:I3M17.fsa_assembly.RAST.CDS.1668

1065. L glutamate 5 semialdehyde NADP plus 5 oxidoreductase phosphorylating (I3M17_Kbase.sbml_R_rxn02373_c0)
   H plus + NADPH + L Glutamyl 5 phosphate -> NADP + Phosphate + L Glutamate5 semialdehyde  (cytosol_0)
   Note: PROTEIN_ASSOCIATION:I3M17.fsa_assembly.RAST.CDS.1667

1066. R03314 (I3M17_Kbase.sbml_R_rxn02374_c0)
   L Glutamate5 semialdehyde -> H plus + H2O + 1 Pyrroline 5 carboxylate  (cytosol_0)
   Note: PROTEIN_ASSOCIATION:Unknown

1067. dihydrolipoylprotein NAD plus oxidoreductase (I3M17_Kbase.sbml_R_rxn06493_c0)
   NAD + Dihydrolipolprotein <-> H plus + NADH + Lipoylprotein  (cytosol_0)
   Note: PROTEIN_ASSOCIATION:I3M17.fsa_assembly.RAST.CDS.1654

1068. NIRBD RXNc (I3M17_Kbase.sbml_R_rxn00568_c0)
   5 H plus + 3 NADH + Nitrite -> 3 NAD + 2 H2O + NH3  (cytosol_0)
   Note: PROTEIN_ASSOCIATION:(I3M17.fsa_assembly.RAST.CDS.3893 or (I3M17.fsa_assembly.RAST.CDS.3901 and I3M17.fsa_assembly.RAST.CDS.3902 and I3M17.fsa_assembly.RAST.CDS.3906))

1069. NADH dehydrogenase menaquinone 8 0 protons (I3M17_Kbase.sbml_R_rxn08971_c0)
   H plus + NADH + Menaquinone 8 -> NAD + Menaquinol 8  (cytosol_0)
   Note: PROTEIN_ASSOCIATION:(I3M17.fsa_assembly.RAST.CDS.2570 or I3M17.fsa_assembly.RAST.CDS.5153)

1070. ADOMET DMK METHYLTRANSFER RXNc (I3M17_Kbase.sbml_R_rxn08130_c0)
   2 Demethylmenaquinol 8 + S Adenosyl L methionine <-> H plus + S Adenosyl homocysteine + Menaquinol 8  (cytosol_0)
   Note: PROTEIN_ASSOCIATION:I3M17.fsa_assembly.RAST.CDS.2687

1071. S adenosyl L methionine uroporphyrinogen III C methyltransferase (I3M17_Kbase.sbml_R_rxn05005_c0)
   S Adenosyl L methionine + UroporphyrinogenIII <-> H plus + S Adenosyl homocysteine + Precorrin 1  (cytosol_0)
   Note: PROTEIN_ASSOCIATION:(I3M17.fsa_assembly.RAST.CDS.3903 or I3M17.fsa_assembly.RAST.CDS.2176)

1072. S adenosyl L methionine precorrin 1 C methyltransferase (I3M17_Kbase.sbml_R_rxn05006_c0)
   S Adenosyl L methionine + Precorrin 1 <-> S Adenosyl homocysteine + Precorrin 2  (cytosol_0)
   Note: PROTEIN_ASSOCIATION:(I3M17.fsa_assembly.RAST.CDS.2176 or I3M17.fsa_assembly.RAST.CDS.3903)

1073. S Adenosyl L homocysteine hydrolase (I3M17_Kbase.sbml_R_rxn00141_c0)
   H2O + S Adenosyl homocysteine <-> Adenosine + Homocysteine  (cytosol_0)
   Note: PROTEIN_ASSOCIATION:(I3M17.fsa_assembly.RAST.CDS.623 or I3M17.fsa_assembly.RAST.CDS.1871)

1074. L Serine hydro lyase adding homocysteine (I3M17_Kbase.sbml_R_rxn00953_c0)
   L Serine + Homocysteine <-> H2O + Cystathionine  (cytosol_0)
   Note: PROTEIN_ASSOCIATION:I3M17.fsa_assembly.RAST.CDS.4878

1075. L cystathionine cysteine lyase deaminating 2 oxobutanoate forming (I3M17_Kbase.sbml_R_rxn00742_c0)
   H2O + Cystathionine -> L Cysteine + NH3 + 2 Oxobutyrate  (cytosol_0)
   Note: PROTEIN_ASSOCIATION:(I3M17.fsa_assembly.RAST.CDS.4265 or I3M17.fsa_assembly.RAST.CDS.2090)

1076. 4 Phosphopantothenate L cysteine ligase (I3M17_Kbase.sbml_R_rxn09177_c0)
   CTP + L Cysteine + 4 phosphopantothenate -> PPi + 2 H plus + CMP + R 4 Phosphopantothenoyl L cysteine  (cytosol_0)
   Note: PROTEIN_ASSOCIATION:I3M17.fsa_assembly.RAST.CDS.4732

1077. D glyceraldehyde 3 phosphate NAD plus oxidoreductase phosphorylating (I3M17_Kbase.sbml_R_rxn00781_c0)
   NAD + Phosphate + Glyceraldehyde3 phosphate <-> H plus + NADH + 1 3 Bisphospho D glycerate  (cytosol_0)
   Note: PROTEIN_ASSOCIATION:I3M17.fsa_assembly.RAST.CDS.1382

1078. acetaldehyde NAD plus oxidoreductase CoA acetylating (I3M17_Kbase.sbml_R_rxn00171_c0)
   CoA + NAD + Acetaldehyde <-> H plus + Acetyl CoA + NADH  (cytosol_0)
   Note: PROTEIN_ASSOCIATION:(I3M17.fsa_assembly.RAST.CDS.147 or I3M17.fsa_assembly.RAST.CDS.146 or I3M17.fsa_assembly.RAST.CDS.1209 or I3M17.fsa_assembly.RAST.CDS.483)

1079. Acetyl CoA acetyl CoA C acetyltransferase (I3M17_Kbase.sbml_R_rxn00178_c0)
   2 Acetyl CoA -> CoA + Acetoacetyl CoA  (cytosol_0)
   Note: PROTEIN_ASSOCIATION:I3M17.fsa_assembly.RAST.CDS.2859

1080. S 3 Hydroxybutanoyl CoA NAD plus oxidoreductase (I3M17_Kbase.sbml_R_rxn01451_c0)
   NAD + S 3 Hydroxybutyryl CoA <-> H plus + NADH + Acetoacetyl CoA  (cytosol_0)
   Note: PROTEIN_ASSOCIATION:(I3M17.fsa_assembly.RAST.CDS.4197 or I3M17.fsa_assembly.RAST.CDS.2671 or I3M17.fsa_assembly.RAST.CDS.823)

1081. ATP riboflavin 5 phosphotransferase (I3M17_Kbase.sbml_R_rxn00392_c0)
   ATP + Riboflavin <-> H plus + ADP + FMN  (cytosol_0)
   Note: PROTEIN_ASSOCIATION:I3M17.fsa_assembly.RAST.CDS.1159

1082. ATP FMN adenylyltransferase (I3M17_Kbase.sbml_R_rxn00122_c0)
   ATP + FMN -> PPi + FAD  (cytosol_0)
   Note: PROTEIN_ASSOCIATION:I3M17.fsa_assembly.RAST.CDS.1159

1083. S 3 Hydroxytetradecanoyl CoA NAD plus oxidoreductase (I3M17_Kbase.sbml_R_rxn06777_c0)
   NAD + S 3 Hydroxytetradecanoyl CoA <-> H plus + NADH + 3 Oxotetradecanoyl CoA  (cytosol_0)
   Note: PROTEIN_ASSOCIATION:I3M17.fsa_assembly.RAST.CDS.2671

1084. glycolate NADP plus oxidoreductase (I3M17_Kbase.sbml_R_rxn00324_c0)
   H plus + NADPH + Glyoxalate -> NADP + Glycolate  (cytosol_0)
   Note: PROTEIN_ASSOCIATION:(I3M17.fsa_assembly.RAST.CDS.4305 or I3M17.fsa_assembly.RAST.CDS.4305)

1085. ATP D tagatose 6 phosphate 1 phosphotransferase (I3M17_Kbase.sbml_R_rxn02314_c0)
   ATP + D Tagatose 6 phosphate <-> H plus + ADP + D Tagatose 1 6 biphosphate  (cytosol_0)
   Note: PROTEIN_ASSOCIATION:(I3M17.fsa_assembly.RAST.CDS.3875 or I3M17.fsa_assembly.RAST.CDS.733)

1086. phosphate oxaloacetate carboxy lyase adding phosphatephosphoenolpyruvate forming (I3M17_Kbase.sbml_R_rxn00251_c0)
   H plus + Oxaloacetate + Phosphate <-> CO2 + Phosphoenolpyruvate + H2O  (cytosol_0)
   Note: PROTEIN_ASSOCIATION:I3M17.fsa_assembly.RAST.CDS.3321

1087. 2 phospho D glycerate hydro lyase phosphoenolpyruvate forming (I3M17_Kbase.sbml_R_rxn00459_c0)
   2 Phospho D glycerate <-> Phosphoenolpyruvate + H2O  (cytosol_0)
   Note: PROTEIN_ASSOCIATION:I3M17.fsa_assembly.RAST.CDS.2931

1088. phosphoenolpyruvate D arabinose 5 phosphate C 1 carboxyvinyltransferase phosphate hydrolysing 2 carboxy 2 oxoethyl forming (I3M17_Kbase.sbml_R_rxn02331_c0)
   Phosphoenolpyruvate + H2O + D Arabinose5 phosphate -> Phosphate + 3 Deoxy D manno octulosonate8 phosphate  (cytosol_0)
   Note: PROTEIN_ASSOCIATION:I3M17.fsa_assembly.RAST.CDS.2099

1089. 3 Deoxy D manno octulosonate 8 phosphate 8 phosphohydrolase (I3M17_Kbase.sbml_R_rxn02404_c0)
   H2O + 3 Deoxy D manno octulosonate8 phosphate -> Phosphate + KDO  (cytosol_0)
   Note: PROTEIN_ASSOCIATION:I3M17.fsa_assembly.RAST.CDS.2098

1090. CTP 3 deoxy D manno octulosonate cytidylyltransferase (I3M17_Kbase.sbml_R_rxn02405_c0)
   CTP + KDO -> PPi + H plus + CMP KDO  (cytosol_0)
   Note: PROTEIN_ASSOCIATION:I3M17.fsa_assembly.RAST.CDS.1147

1091. carbonate hydro lyase carbon dioxide forming (I3M17_Kbase.sbml_R_rxn00102_c0)
   H plus + H2CO3 <-> CO2 + H2O  (cytosol_0)
   Note: PROTEIN_ASSOCIATION:(I3M17.fsa_assembly.RAST.CDS.1378 or I3M17.fsa_assembly.RAST.CDS.198 or I3M17.fsa_assembly.RAST.CDS.3752)

1092. Glycolate NAD plus oxidoreductase (I3M17_Kbase.sbml_R_rxn00512_c0)
   H plus + NADH + Glyoxalate -> NAD + Glycolate  (cytosol_0)
   Note: PROTEIN_ASSOCIATION:I3M17.fsa_assembly.RAST.CDS.4305

1093. ethanol NAD plus oxidoreductase (I3M17_Kbase.sbml_R_rxn00543_c0)
   NAD + Ethanol <-> H plus + NADH + Acetaldehyde  (cytosol_0)
   Note: PROTEIN_ASSOCIATION:(I3M17.fsa_assembly.RAST.CDS.147 or I3M17.fsa_assembly.RAST.CDS.483 or I3M17.fsa_assembly.RAST.CDS.1209 or I3M17.fsa_assembly.RAST.CDS.146)

1094. dihydronicotinamide adenine dinucleotide coenzyme Q reductase (I3M17_Kbase.sbml_R_rxn08975_c0)
   H plus + NADH + Ubiquinone 8 -> NAD + Ubiquinol 8  (cytosol_0)
   Note: PROTEIN_ASSOCIATION:(I3M17.fsa_assembly.RAST.CDS.2570 or I3M17.fsa_assembly.RAST.CDS.5153 or I3M17.fsa_assembly.RAST.CDS.1899)

1095. ATP D ribose 5 phosphate diphosphotransferase (I3M17_Kbase.sbml_R_rxn00770_c0)
   ATP + ribose 5 phosphate <-> H plus + PRPP + AMP  (cytosol_0)
   Note: PROTEIN_ASSOCIATION:I3M17.fsa_assembly.RAST.CDS.3134

1096. Isocitrate NADP plus oxidoreductase (I3M17_Kbase.sbml_R_rxn01387_c0)
   NADP + Isocitrate <-> H plus + NADPH + Oxalosuccinate  (cytosol_0)
   Note: PROTEIN_ASSOCIATION:(I3M17.fsa_assembly.RAST.CDS.2756 or I3M17.fsa_assembly.RAST.CDS.825)

1097. S hydroxyhexanoyl CoA NAD plus oxidoreductase (I3M17_Kbase.sbml_R_rxn03249_c0)
   NAD + S Hydroxyhexanoyl CoA <-> H plus + NADH + 3 Oxohexanoyl CoA  (cytosol_0)
   Note: PROTEIN_ASSOCIATION:(I3M17.fsa_assembly.RAST.CDS.4197 or I3M17.fsa_assembly.RAST.CDS.2671)

1098. Nitrite reductase NADPH (I3M17_Kbase.sbml_R_rxn00569_c0)
   5 H plus + Nitrite + 3 NADPH -> 3 NADP + 2 H2O + NH3  (cytosol_0)
   Note: PROTEIN_ASSOCIATION:(I3M17.fsa_assembly.RAST.CDS.3902 or I3M17.fsa_assembly.RAST.CDS.3893 or I3M17.fsa_assembly.RAST.CDS.3901)

1099. ATP NAD plus 2 phosphotransferase (I3M17_Kbase.sbml_R_rxn00077_c0)
   ATP + NAD <-> H plus + ADP + NADP  (cytosol_0)
   Note: PROTEIN_ASSOCIATION:I3M17.fsa_assembly.RAST.CDS.2719

1100. 3 Hydroxy 2 methylpropanoate NAD plus oxidoreductase (I3M17_Kbase.sbml_R_rxn01480_c0)
   NAD + 3 Hydroxyisobutyrate <-> H plus + NADH + 3 Oxo 2 methylpropanoate  (cytosol_0)
   Note: PROTEIN_ASSOCIATION:I3M17.fsa_assembly.RAST.CDS.4197

1101. Dihydrolipoamide NAD plus oxidoreductase (I3M17_Kbase.sbml_R_rxn01241_c0)
   NAD + Dihydrolipoamide <-> H plus + Lipoamide + NADH  (cytosol_0)
   Note: PROTEIN_ASSOCIATION:(I3M17.fsa_assembly.RAST.CDS.1654 or I3M17.fsa_assembly.RAST.CDS.1654 or I3M17.fsa_assembly.RAST.CDS.3054)

1102. Glycerol NAD plus oxidoreductase (I3M17_Kbase.sbml_R_rxn00763_c0)
   NAD + Glycerol <-> H plus + NADH + D Glyceraldehyde  (cytosol_0)
   Note: PROTEIN_ASSOCIATION:(I3M17.fsa_assembly.RAST.CDS.146 or I3M17.fsa_assembly.RAST.CDS.483 or I3M17.fsa_assembly.RAST.CDS.1209 or I3M17.fsa_assembly.RAST.CDS.147)

1103. protein dithiol NADP plus oxidoreductase (I3M17_Kbase.sbml_R_rxn06526_c0)
   NADP + Protein dithiol <-> H plus + NADPH + Protein disulfide  (cytosol_0)
   Note: PROTEIN_ASSOCIATION:(I3M17.fsa_assembly.RAST.CDS.2581 or I3M17.fsa_assembly.RAST.CDS.2363)

1104. protoheme ferro lyase protoporphyrin forming (I3M17_Kbase.sbml_R_rxn00224_c0)
   Fe2 plus + Protoporphyrin <-> 2 H plus + Heme  (cytosol_0)
   Note: PROTEIN_ASSOCIATION:I3M17.fsa_assembly.RAST.CDS.2583

1105. protoheme IX farnesyltransferase (I3M17_Kbase.sbml_R_rxn05120_c0)
   H2O + Farnesyldiphosphate + Heme -> PPi + H plus + hemeO  (cytosol_0)
   Note: PROTEIN_ASSOCIATION:I3M17.fsa_assembly.RAST.CDS.4425

1106. S Lactate NAD plus oxidoreductase (I3M17_Kbase.sbml_R_rxn00499_c0)
   H plus + NADH + Pyruvate -> NAD + L Lactate  (cytosol_0)
   Note: PROTEIN_ASSOCIATION:Unknown

1107. S lactaldehyde NAD plus oxidoreductase (I3M17_Kbase.sbml_R_rxn01053_c0)
   NAD + H2O + L Lactaldehyde <-> 2 H plus + NADH + L Lactate  (cytosol_0)
   Note: PROTEIN_ASSOCIATION:I3M17.fsa_assembly.RAST.CDS.2455

1108. ATP CMP phosphotransferase (I3M17_Kbase.sbml_R_rxn00364_c0)
   H plus + ATP + CMP <-> ADP + CDP  (cytosol_0)
   Note: PROTEIN_ASSOCIATION:I3M17.fsa_assembly.RAST.CDS.3394

1109. 2 Deoxycytidine diphosphate oxidized thioredoxin 2 oxidoreductase (I3M17_Kbase.sbml_R_rxn06076_c0)
   CDP + trdrd -> dCDP + H2O + trdox  (cytosol_0)
   Note: PROTEIN_ASSOCIATION:(I3M17.fsa_assembly.RAST.CDS.3560 or I3M17.fsa_assembly.RAST.CDS.3559)

1110. ATP dCDP phosphotransferase (I3M17_Kbase.sbml_R_rxn01673_c0)
   ATP + dCDP <-> ADP + dCTP  (cytosol_0)
   Note: PROTEIN_ASSOCIATION:I3M17.fsa_assembly.RAST.CDS.2529

1111. dCTP cytidine 5 phosphotransferase (I3M17_Kbase.sbml_R_rxn01705_c0)
   dCTP + Cytidine <-> H plus + CMP + dCDP  (cytosol_0)
   Note: PROTEIN_ASSOCIATION:I3M17.fsa_assembly.RAST.CDS.4935

1112. 7 methyl trans oct 2 enoyl ACP NAD plus oxidoreductase A specific (I3M17_Kbase.sbml_R_rxn05440_c0)
   H plus + NADH + 7 methyl trans oct 2 enoyl ACP -> NAD + 7 methyl octanoyl ACP  (cytosol_0)
   Note: PROTEIN_ASSOCIATION:I3M17.fsa_assembly.RAST.CDS.4736

1113. S 3 Hydroxyhexadecanoyl CoA NAD plus oxidoreductase (I3M17_Kbase.sbml_R_rxn03239_c0)
   NAD + S 3 Hydroxyhexadecanoyl CoA <-> H plus + NADH + 3 Oxopalmitoyl CoA  (cytosol_0)
   Note: PROTEIN_ASSOCIATION:I3M17.fsa_assembly.RAST.CDS.2671

1114. ATP dCMP phosphotransferase (I3M17_Kbase.sbml_R_rxn01219_c0)
   H plus + ATP + dCMP <-> ADP + dCDP  (cytosol_0)
   Note: PROTEIN_ASSOCIATION:I3M17.fsa_assembly.RAST.CDS.3394

1115. dCTP uridine 5 phosphotransferase (I3M17_Kbase.sbml_R_rxn01674_c0)
   dCTP + Uridine <-> H plus + dCDP + UMP  (cytosol_0)
   Note: PROTEIN_ASSOCIATION:I3M17.fsa_assembly.RAST.CDS.4935

1116. UDP glucose NAD plus 6 oxidoreductase (I3M17_Kbase.sbml_R_rxn00211_c0)
   UDP glucose + 2 NAD + H2O <-> 3 H plus + 2 NADH + UDPglucuronate  (cytosol_0)
   Note: PROTEIN_ASSOCIATION:I3M17.fsa_assembly.RAST.CDS.4075

1117. 5 Hydroxykynurenamine decarboxy lyase (I3M17_Kbase.sbml_R_rxn03360_c0)
   CO2 + 5 Hydroxykynurenamine <-> H plus + 5 Hydroxykynurenine  (cytosol_0)
   Note: PROTEIN_ASSOCIATION:I3M17.fsa_assembly.RAST.CDS.2335

1118. Uroporphyrinogen I carboxy lyase (I3M17_Kbase.sbml_R_rxn03384_c0)
   4 H plus + UroporphyrinogenI -> 4 CO2 + CoproporphyrinogenI  (cytosol_0)
   Note: PROTEIN_ASSOCIATION:I3M17.fsa_assembly.RAST.CDS.4256

1119. 1 tetradecanoyl sn glycerol 3 phosphate O acyltransferase n C14 0 (I3M17_Kbase.sbml_R_rxn08084_c0)
   H plus + Myristoyl ACP + 1 tetradecanoyl sn glycerol 3 phosphate -> ACP + 1 2 ditetradecanoyl sn glycerol 3 phosphate  (cytosol_0)
   Note: PROTEIN_ASSOCIATION:I3M17.fsa_assembly.RAST.CDS.2131

1120. Acyl carrier protein acetyltransferase (I3M17_Kbase.sbml_R_rxn05457_c0)
   CoA + Myristoyl ACP <-> Myristoyl CoA + ACP  (cytosol_0)
   Note: PROTEIN_ASSOCIATION:(I3M17.fsa_assembly.RAST.CDS.1639 or I3M17.fsa_assembly.RAST.CDS.2031)

1121. myristoyl CoA acetylCoA C myristoyltransferase (I3M17_Kbase.sbml_R_rxn02804_c0)
   Acetyl CoA + Myristoyl CoA <-> CoA + 3 Oxopalmitoyl CoA  (cytosol_0)
   Note: PROTEIN_ASSOCIATION:I3M17.fsa_assembly.RAST.CDS.2672

1122. myristoyl glycerol 3 phosphate O acyltransferase (I3M17_Kbase.sbml_R_rxn10203_c0)
   Myristoyl CoA + Glycerol 3 phosphate -> CoA + 1 tetradecanoyl sn glycerol 3 phosphate  (cytosol_0)
   Note: PROTEIN_ASSOCIATION:I3M17.fsa_assembly.RAST.CDS.2813

1123. stearyl ACP acyl carrier protein transferase (I3M17_Kbase.sbml_R_rxn05459_c0)
   H plus + CoA + Octodecanoyl ACP <-> ACP + strcoa  (cytosol_0)
   Note: PROTEIN_ASSOCIATION:(I3M17.fsa_assembly.RAST.CDS.2031 or I3M17.fsa_assembly.RAST.CDS.1639)

1124. acyl CoA sn glycerol 3 phosphate 1 O acyltransferase (I3M17_Kbase.sbml_R_rxn10204_c0)
   Glycerol 3 phosphate + strcoa -> CoA + 1 octadecanoyl sn glycerol 3 phosphate  (cytosol_0)
   Note: PROTEIN_ASSOCIATION:I3M17.fsa_assembly.RAST.CDS.2813

1125. acyl acyl carrier protein synthetase n C16 1 (I3M17_Kbase.sbml_R_rxn08017_c0)
   ATP + ACP + hexadecenoate -> PPi + 2 H plus + AMP + Hexadecenoyl ACP  (cytosol_0)
   Note: PROTEIN_ASSOCIATION:I3M17.fsa_assembly.RAST.CDS.723

1126. 15 methyl trans hexa dec 2 enoyl ACP NAD plus oxidoreductase A specific (I3M17_Kbase.sbml_R_rxn05444_c0)
   H plus + NADH + 15 methyl trans hexa dec 2 enoyl ACP -> NAD + 15 methyl hexa decanoyl ACP  (cytosol_0)
   Note: PROTEIN_ASSOCIATION:I3M17.fsa_assembly.RAST.CDS.4736

1127. orotidine 5 phosphate carboxy lyase UMP forming (I3M17_Kbase.sbml_R_rxn00710_c0)
   H plus + Orotidylic acid -> CO2 + UMP  (cytosol_0)
   Note: PROTEIN_ASSOCIATION:I3M17.fsa_assembly.RAST.CDS.3412

1128. dATP uridine 5 phosphotransferase (I3M17_Kbase.sbml_R_rxn01129_c0)
   dATP + Uridine <-> H plus + UMP + dADP  (cytosol_0)
   Note: PROTEIN_ASSOCIATION:I3M17.fsa_assembly.RAST.CDS.4935

1129. 5 methyltetrahydrofolate NADP plus oxidoreductase (I3M17_Kbase.sbml_R_rxn00910_c0)
   NADP + 5 Methyltetrahydrofolate <-> H plus + NADPH + 5 10 Methylenetetrahydrofolate  (cytosol_0)
   Note: PROTEIN_ASSOCIATION:I3M17.fsa_assembly.RAST.CDS.3077

1130. 6 methyl trans oct 2 enoyl ACP NAD plus oxidoreductase A specific (I3M17_Kbase.sbml_R_rxn05434_c0)
   H plus + NADH + 6 methyl trans oct 2 enoyl ACP -> NAD + 6 methyl octanoyl ACP  (cytosol_0)
   Note: PROTEIN_ASSOCIATION:I3M17.fsa_assembly.RAST.CDS.4736

1131. carbamoyl phosphate N2 succinyl L ornithine carbamoyltransferase (I3M17_Kbase.sbml_R_rxn14372_c0)
   H plus + Carbamoylphosphate + N2 Succinyl L ornithine -> Phosphate + N Succinyl L citrulline  (cytosol_0)
   Note: PROTEIN_ASSOCIATION:I3M17.fsa_assembly.RAST.CDS.1221

1132. hexanoyl acyl carrier protein malonyl acyl carrier protein C acyltransferase decarboxylating (I3M17_Kbase.sbml_R_rxn05350_c0)
   H plus + Malonyl acyl carrierprotein + Hexanoyl ACP -> CO2 + ACP + 3 oxooctanoyl acp  (cytosol_0)
   Note: PROTEIN_ASSOCIATION:(I3M17.fsa_assembly.RAST.CDS.722 or I3M17.fsa_assembly.RAST.CDS.4843)

1133. 3R 3 Hydroxyoctanoyl acyl carrier protein NADP plus oxidoreductase (I3M17_Kbase.sbml_R_rxn05341_c0)
   NADP + R 3 Hydroxyoctanoyl acyl carrier protein <-> H plus + NADPH + 3 oxooctanoyl acp  (cytosol_0)
   Note: PROTEIN_ASSOCIATION:I3M17.fsa_assembly.RAST.CDS.1653

1134. Phosphatidylserine decarboxylase n C14 0 (I3M17_Kbase.sbml_R_rxn09198_c0)
   2 H plus + phosphatidylserine ditetradecanoyl -> CO2 + phosphatidylethanolamine ditetradecanoyl  (cytosol_0)
   Note: PROTEIN_ASSOCIATION:I3M17.fsa_assembly.RAST.CDS.4776

1135. carbamate hydro lyase (I3M17_Kbase.sbml_R_rxn05064_c0)
   2 H plus + Carbamate -> CO2 + NH3  (cytosol_0)
   Note: PROTEIN_ASSOCIATION:Unknown

1136. R04049 (I3M17_Kbase.sbml_R_rxn02842_c0)
   NAD + 2 Deoxy D gluconate <-> H plus + NADH + 3 Dehydro 2 deoxy D gluconate  (cytosol_0)
   Note: PROTEIN_ASSOCIATION:I3M17.fsa_assembly.RAST.CDS.142

1137. 12 methyl trans tetra dec 2 enoyl ACP NAD plus oxidoreductase A specific (I3M17_Kbase.sbml_R_rxn05437_c0)
   H plus + NADH + 12 methyl trans tetra dec 2 enoyl ACP -> NAD + 12 methyl tetra decanoyl ACP  (cytosol_0)
   Note: PROTEIN_ASSOCIATION:I3M17.fsa_assembly.RAST.CDS.4736

1138. quinone reductase (I3M17_Kbase.sbml_R_rxn08976_c0)
   H plus + NADH + 2 Demethylmenaquinone 8 -> NAD + 2 Demethylmenaquinol 8  (cytosol_0)
   Note: PROTEIN_ASSOCIATION:(I3M17.fsa_assembly.RAST.CDS.2570 or I3M17.fsa_assembly.RAST.CDS.5153)

1139. fumarate reductase (I3M17_Kbase.sbml_R_rxn08528_c0)
   Fumarate + 2 Demethylmenaquinol 8 -> Succinate + 2 Demethylmenaquinone 8  (cytosol_0)
   Note: PROTEIN_ASSOCIATION:Unknown

1140. Succinate CoA ligase ADP forming (I3M17_Kbase.sbml_R_rxn00285_c0)
   CoA + ATP + Succinate <-> ADP + Phosphate + Succinyl CoA  (cytosol_0)
   Note: PROTEIN_ASSOCIATION:(I3M17.fsa_assembly.RAST.CDS.4100 and I3M17.fsa_assembly.RAST.CDS.1389)

1141. succinyl CoA enzyme N6 dihydrolipoyllysine S succinyltransferase (I3M17_Kbase.sbml_R_rxn01872_c0)
   Dihydrolipoamide + Succinyl CoA <-> CoA + S Succinyldihydrolipoamide  (cytosol_0)
   Note: PROTEIN_ASSOCIATION:I3M17.fsa_assembly.RAST.CDS.3053

1142. Succinyl CoA 3 oxoadipate CoA transferase (I3M17_Kbase.sbml_R_rxn02143_c0)
   5 H plus + Succinyl CoA + 3 Oxoadipate <-> Succinate + 3 Oxoadipyl CoA  (cytosol_0)
   Note: PROTEIN_ASSOCIATION:(I3M17.fsa_assembly.RAST.CDS.1157 or I3M17.fsa_assembly.RAST.CDS.1158)

1143. fumarate reductase complex ie FRD involved in anaerobic respiration repressed in aerobic respiration (I3M17_Kbase.sbml_R_rxn09272_c0)
   Ubiquinone 8 + Succinate -> Fumarate + Ubiquinol 8  (cytosol_0)
   Note: PROTEIN_ASSOCIATION:((I3M17.fsa_assembly.RAST.CDS.2026 or I3M17.fsa_assembly.RAST.CDS.2836) or (I3M17.fsa_assembly.RAST.CDS.2835 or I3M17.fsa_assembly.RAST.CDS.2027) or I3M17.fsa_assembly.RAST.CDS.2028)

1144. S malate hydro lyase fumarate forming (I3M17_Kbase.sbml_R_rxn00799_c0)
   L Malate <-> Fumarate + H2O  (cytosol_0)
   Note: PROTEIN_ASSOCIATION:I3M17.fsa_assembly.RAST.CDS.2167

1145. N6 1 2 dicarboxyethylAMP AMP lyase fumarate forming (I3M17_Kbase.sbml_R_rxn00800_c0)
   Adenylosuccinate <-> Fumarate + AMP  (cytosol_0)
   Note: PROTEIN_ASSOCIATION:(I3M17.fsa_assembly.RAST.CDS.4224 or I3M17.fsa_assembly.RAST.CDS.4224)

1146. 2 Nomega L argininosuccinate arginine lyase fumarate forming (I3M17_Kbase.sbml_R_rxn00802_c0)
   L Argininosuccinate <-> Fumarate + L Arginine  (cytosol_0)
   Note: PROTEIN_ASSOCIATION:I3M17.fsa_assembly.RAST.CDS.1218

1147. L Arginine iminohydrolase (I3M17_Kbase.sbml_R_rxn00395_c0)
   H2O + L Arginine -> NH3 + Citrulline  (cytosol_0)
   Note: PROTEIN_ASSOCIATION:I3M17.fsa_assembly.RAST.CDS.2909

1148. L Citrulline L aspartate ligase AMP forming (I3M17_Kbase.sbml_R_rxn01434_c0)
   ATP + L Aspartate + Citrulline -> PPi + 2 H plus + AMP + L Argininosuccinate  (cytosol_0)
   Note: PROTEIN_ASSOCIATION:I3M17.fsa_assembly.RAST.CDS.1224

1149. Phosphatidylserine decarboxylase n C18 0 (I3M17_Kbase.sbml_R_rxn09202_c0)
   2 H plus + phosphatidylserine dioctadecanoyl -> CO2 + phosphatidylethanolamine dioctadecanoyl  (cytosol_0)
   Note: PROTEIN_ASSOCIATION:I3M17.fsa_assembly.RAST.CDS.4776

1150. ATP AMP phosphotransferase (I3M17_Kbase.sbml_R_rxn00097_c0)
   H plus + ATP + AMP <-> 2 ADP  (cytosol_0)
   Note: PROTEIN_ASSOCIATION:I3M17.fsa_assembly.RAST.CDS.2202

1151. dCMP aminohydrolase (I3M17_Kbase.sbml_R_rxn01217_c0)
   H plus + H2O + dCMP -> NH3 + dUMP  (cytosol_0)
   Note: PROTEIN_ASSOCIATION:I3M17.fsa_assembly.RAST.CDS.969

1152. 2 Deoxyuridine 5 monophosphate phosphohydrolase (I3M17_Kbase.sbml_R_rxn01521_c0)
   H2O + dUMP -> Phosphate + Deoxyuridine  (cytosol_0)
   Note: PROTEIN_ASSOCIATION:(I3M17.fsa_assembly.RAST.CDS.1838 or I3M17.fsa_assembly.RAST.CDS.1838 or (I3M17.fsa_assembly.RAST.CDS.2837 or I3M17.fsa_assembly.RAST.CDS.4344))